# Citrate cycle (TCA cycle) - Shewanella baltica OS223
KEGG pathway sbp00020
Organism: Shewanella baltica OS223 (Prokaryotes > Bacteria > other Gammaproteobacteria > Shewanella)
Derived from the reference map by orthology, which does not show that the pathway is active here.
Class: Metabolism > Carbohydrate metabolism

The citrate cycle (TCA cycle, Krebs cycle) is an important aerobic pathway for the final steps of the oxidation of carbohydrates and fatty acids. The cycle starts with acetyl-CoA, the activated form of acetate, derived from glycolysis and pyruvate oxidation for carbohydrates and from beta oxidation of fatty acids. The two-carbon acetyl group in acetyl-CoA is transferred to the four-carbon compound of oxaloacetate to form the six-carbon compound of citrate. In a series of reactions two carbons in citrate are oxidized to CO2 and the reaction pathway supplies NADH for use in the oxidative phosphorylation and other metabolic processes. The pathway also supplies important precursor metabolites including 2-oxoglutarate. At the end of the cycle the remaining four-carbon part is transformed back to oxaloacetate. According to the genome sequence data, many organisms seem to lack genes for the full cycle, but contain genes for specific segments.

## Citrate cycle (TCA cycle, Krebs cycle) (module M00009, complete in this genome)
1. Acetyl-CoA + Oxaloacetate <=> Citrate. Citrate + CoA <=> Acetyl-CoA + H2O + Oxaloacetate (R00351, EC 2.3.3.1). Catalysed by citrate synthase: Sbal223_1831.
2. Citrate <=> Isocitrate. Citrate <=> cis-Aconitate + H2O (R01325, EC 4.2.1.3). Catalysed by aconitate hydratase 2 / 2-methylisocitrate dehydratase: Sbal223_3848. Then: Isocitrate <=> cis-Aconitate + H2O (R01900, EC 4.2.1.3). Catalysed by aconitate hydratase 2 / 2-methylisocitrate dehydratase: Sbal223_3848. Alternatively: Citrate <=> Isocitrate (R01324, EC 4.2.1.3). Catalysed by aconitate hydratase 2 / 2-methylisocitrate dehydratase: Sbal223_3848.
3. Isocitrate => 2-Oxoglutarate. Isocitrate + NADP+ <=> Oxalosuccinate + NADPH + H+ (R01899, EC 1.1.1.42). Catalysed by isocitrate dehydrogenase: Sbal223_1876. Then: Oxalosuccinate <=> 2-Oxoglutarate + CO2 (R00268, EC 1.1.1.42). Catalysed by isocitrate dehydrogenase: Sbal223_1876. Alternatively: Isocitrate + NADP+ <=> 2-Oxoglutarate + CO2 + NADPH + H+ (R00267, EC 1.1.1.42). Catalysed by isocitrate dehydrogenase: Sbal223_1876. Alternatively: Isocitrate + NAD+ <=> 2-Oxoglutarate + CO2 + NADH + H+ (R00709, EC 1.1.1.41). Catalysed by isocitrate dehydrogenase (NAD+): Sbal223_2992.
4. 2-Oxoglutarate + Enzyme N6-(lipoyl)lysine => [Dihydrolipoyllysine-residue succinyltransferase] S-succinyldihydrolipoyllysine. 2-Oxoglutarate + Thiamin diphosphate <=> 3-Carboxy-1-hydroxypropyl-ThPP + CO2 (R00621, EC 1.2.4.2). Catalysed by 2-oxoglutarate dehydrogenase E1 component: Sbal223_1836. Then: 3-Carboxy-1-hydroxypropyl-ThPP + Enzyme N6-(lipoyl)lysine <=> [Dihydrolipoyllysine-residue succinyltransferase] S-succinyldihydrolipoyllysine + Thiamin diphosphate (R03316, EC 1.2.4.2). Catalysed by 2-oxoglutarate dehydrogenase E1 component: Sbal223_1836. Alternatively: 2-Oxoglutarate + Enzyme N6-(lipoyl)lysine <=> [Dihydrolipoyllysine-residue succinyltransferase] S-succinyldihydrolipoyllysine + CO2 (R01700, EC 1.2.4.2). Catalysed by 2-oxoglutarate dehydrogenase E1 component: Sbal223_1836.
5. [Dihydrolipoyllysine-residue succinyltransferase] S-succinyldihydrolipoyllysine <=> Succinyl-CoA + Enzyme N6-(dihydrolipoyl)lysine. Succinyl-CoA + Enzyme N6-(dihydrolipoyl)lysine <=> CoA + [Dihydrolipoyllysine-residue succinyltransferase] S-succinyldihydrolipoyllysine (R02570, EC 2.3.1.61). Catalysed by 2-oxoglutarate dehydrogenase E2 component (dihydrolipoamide succinyltransferase): Sbal223_1837.
6. Enzyme N6-(dihydrolipoyl)lysine <=> Enzyme N6-(lipoyl)lysine. Enzyme N6-(dihydrolipoyl)lysine + NAD+ <=> Enzyme N6-(lipoyl)lysine + NADH + H+ (R07618, EC 1.8.1.4). Catalysed by dihydrolipoyl dehydrogenase: Sbal223_3854.
7. Succinyl-CoA <=> Succinate. ATP + Succinate + CoA <=> ADP + Orthophosphate + Succinyl-CoA (R00405, EC 6.2.1.5). Catalysed by succinyl-CoA synthetase alpha subunit: Sbal223_1839; succinyl-CoA synthetase beta subunit: Sbal223_1838.
8. Succinate <=> Fumarate. Quinone + Succinate <=> Hydroquinone + Fumarate (R02164, EC 1.3.5.1). Catalysed by succinate dehydrogenase flavoprotein subunit: Sbal223_0637, Sbal223_3883; succinate dehydrogenase flavoprotein subunit: Sbal223_1834; succinate dehydrogenase iron-sulfur subunit: Sbal223_1835; succinate dehydrogenase cytochrome b subunit: Sbal223_1832; succinate dehydrogenase membrane anchor subunit: Sbal223_1833; succinate dehydrogenase iron-sulfur subunit: Sbal223_0636, Sbal223_3882; succinate dehydrogenase subunit C: Sbal223_3884, Sbal223_3885, Sbal223_0638.
9. Fumarate <=> (S)-Malate. (S)-Malate <=> Fumarate + H2O (R01082, EC 4.2.1.2). Catalysed by fumarate hydratase, class I: Sbal223_2375; fumarate hydratase, class II: Sbal223_0542.
10. (S)-Malate <=> Oxaloacetate. (S)-Malate + NAD+ <=> Oxaloacetate + NADH + H+ (R00342, EC 1.1.1.37). Catalysed by malate dehydrogenase: Sbal223_3627.

## Pyruvate oxidation, pyruvate => acetyl-CoA (module M00307, complete in this genome)
1. Pyruvate + Thiamin diphosphate => 2-(alpha-Hydroxyethyl)thiamine diphosphate. Pyruvate + Thiamin diphosphate <=> 2-(alpha-Hydroxyethyl)thiamine diphosphate + CO2 (R00014, EC 1.2.4.1). Catalysed by pyruvate dehydrogenase E1 component: Sbal223_3856.
2. 2-(alpha-Hydroxyethyl)thiamine diphosphate + Enzyme N6-(lipoyl)lysine <=> [Dihydrolipoyllysine-residue acetyltransferase] S-acetyldihydrolipoyllysine + Thiamin diphosphate (R03270, EC 1.2.4.1). Catalysed by pyruvate dehydrogenase E1 component: Sbal223_3856.
3. [Dihydrolipoyllysine-residue acetyltransferase] S-acetyldihydrolipoyllysine <=> Acetyl-CoA + Enzyme N6-(dihydrolipoyl)lysine. Acetyl-CoA + Enzyme N6-(dihydrolipoyl)lysine <=> CoA + [Dihydrolipoyllysine-residue acetyltransferase] S-acetyldihydrolipoyllysine (R02569, EC 2.3.1.12). Catalysed by pyruvate dehydrogenase E2 component (dihydrolipoyllysine-residue acetyltransferase): Sbal223_3855.
Alternative to steps 1-3: Pyruvate => Acetyl-CoA. Pyruvate + CoA + NAD+ <=> Acetyl-CoA + CO2 + NADH + H+ (R00209, EC 1.2.1.104). Catalysed by pyruvate dehydrogenase E1 component: Sbal223_3856; dihydrolipoyl dehydrogenase: Sbal223_3854; pyruvate dehydrogenase E2 component (dihydrolipoyllysine-residue acetyltransferase): Sbal223_3855.
4. Enzyme N6-(dihydrolipoyl)lysine <=> Enzyme N6-(lipoyl)lysine. Reaction R07618 (Sbal223_3854), as in step 6 of module M00009.

## Further reactions
Oxaloacetate => Phosphoenolpyruvate. ATP + Oxaloacetate <=> ADP + Phosphoenolpyruvate + CO2 (R00341, EC 4.1.1.49). Catalysed by phosphoenolpyruvate carboxykinase (ATP): Sbal223_0148.
Fumarate <=> Succinate. Succinate + 2 Ferricytochrome c <=> Fumarate + 2 Ferrocytochrome c (R13137, EC 1.3.2.4). Catalysed by fumarate reductase (cytochrome): Sbal223_3433.

## Compounds on the reference map, across all species
Pyruvate; Acetyl-CoA; 2-Oxoglutarate; Oxaloacetate; Succinate; Thiamin diphosphate; Phosphoenolpyruvate; Succinyl-CoA; Fumarate; (S)-Malate; Citrate; Isocitrate; cis-Aconitate; 2-(alpha-Hydroxyethyl)thiamine diphosphate; Oxalosuccinate; 3-Carboxy-1-hydroxypropyl-ThPP; Enzyme N6-(lipoyl)lysine; Enzyme N6-(dihydrolipoyl)lysine; [Dihydrolipoyllysine-residue succinyltransferase] S-succinyldihydrolipoyllysine; [Dihydrolipoyllysine-residue acetyltransferase] S-acetyldihydrolipoyllysine

## Modules complete in this genome
Citrate cycle, first carbon oxidation, oxaloacetate => 2-oxoglutarate (M00010)
Citrate cycle, second carbon oxidation, 2-oxoglutarate => oxaloacetate (M00011)
Gluconeogenesis, oxaloacetate => fructose-6P (M00003)
Citrate cycle (TCA cycle, Krebs cycle) (M00009)
Pyruvate oxidation, pyruvate => acetyl-CoA (M00307)
Methylcitrate cycle (M00982)

## Related pathways
Glycolysis / Gluconeogenesis; Ascorbate and aldarate metabolism; Fatty acid biosynthesis; Fatty acid degradation; Oxidative phosphorylation; Arginine biosynthesis; Alanine, aspartate and glutamate metabolism; Valine, leucine and isoleucine degradation; Tyrosine metabolism; D-Amino acid metabolism; Glyoxylate and dicarboxylate metabolism
